One subsystem of iPN730_A (itsamit/Lachancea-kluyveri), a genome-scale metabolic model of an organism or community that the file does not name: 3 reactions and 3 genes.
The model file names no subsystems; reactions are grouped by the subsystem or pathway that their identifiers have in BiGG, VMH, KEGG or MetaCyc, so a group may be only a fragment of its pathway.

reaction | equation | compartment | EC | gene rule | PMID
adenosylmethionine 8 amino 7 oxononanoate transaminase | 8 Amino 7 oxononanoate + S Adenosyl L methionine ⇌ 7 8 Diaminononanoate + S Adenosyl 4 methylthio 2 oxobutanoate | cytosol | 2.6.1.62 | G_PCCGCIGL_07408 | -
dethiobiotin synthase | 7 8 Diaminononanoate + CO2 + ATP ⇌ Dethiobiotin + Phosphate + ADP + 3 H plus | cytosol | 6.3.3.3 | G_PCCGCIGL_07407 | -
biotin acetyl CoA carboxylase ligase | BIOT + ATP + H plus → Biotinyl 5 AMP + PPi | cytosol | 6.2.1.11, 6.3.4.10, 6.3.4.11 | G_PCCGCIGL_05078 | -

Genes: G_PCCGCIGL_07408, G_PCCGCIGL_07407, G_PCCGCIGL_05078

Subsystem: Biotin metabolism